Bacterial chemotaxis - Serratia marcescens SM39
KEGG pathway smar02030
Organism: Serratia marcescens SM39 (Prokaryotes > Bacteria > Enterobacteria > Serratia)
The steps and any description are KEGG's general ones. This genome's genes are matched to them by orthology.
Class: Cellular Processes > Cell motility

[Interactions and regulation (reference wiring, genes placed by orthology)]
  cheA activates cheY and cheB by phosphorylation.
  cheB activates and inhibits tar group (tar, tap, SM39_0916 [mcp], SM39_1816 [tsr], SM39_4745 [tsr], SM39_4406 [tar], SM39_4687 [tap]) by demethylation.
  tar group activates the complex of cheW + cheA.
  cheY acts indirectly on the complex of fliN + fliM + fliG.
  The complex of fliN + fliM + fliG acts indirectly on the complex of motA + motB.
  cheR activates and inhibits tar group by methylation.
  cheZ inhibits cheY by dephosphorylation.
  fliN inhibits cheY by dephosphorylation.
  Maltose activates malE.
  malE activates SM39_4406 [tar].
  SM39_4406 [tar] activates the complex of cheW + cheA.
  D-Ribose activates rbsB/SM39_2763 [rbsB].
  D-Galactose activates mglB.
  Dipeptide activates dppA/SM39_0296 [dppA].
  dppA/SM39_0296 [dppA] activates tap/SM39_4687 [tap].
  tap/SM39_4687 [tap] activates the complex of cheW + cheA.
  Serine activates tar/SM39_1816 [tsr]/SM39_4745 [tsr].
  tar/SM39_1816 [tsr]/SM39_4745 [tsr] activates the complex of cheW + cheA.
  L-Aspartate activates SM39_4406 [tar].

[Genes]
  SM39_0916: methyl-accepting chemotaxis protein [K03406]
  SM39_1816: methyl-accepting chemotaxis protein [K05874]
  tar (SM39_2450): methyl-accepting chemotaxis protein [K05874]
  SM39_4745: methyl-accepting chemotaxis protein [K05874]
  SM39_4406: methyl-accepting chemotaxis protein [K05875]
  SM39_4687: methyl-accepting chemotaxis protein [K05877]
  tap (SM39_2449): methyl-accepting chemotaxis protein [K05877]
  malE (SM39_3926): maltose transporter subunit [K10108]
  SM39_2763: putative ribose ABC transporter, substrate-binding protein [K10439]
  rbsB (SM39_4494): D-ribose transporter subunit [K10439]
  mglB (SM39_0997): methyl-galactoside transporter subunit [K10540]
  dppA (SM39_4363): dipeptide transporter [K12368]
  dppA (SM39_3044): periplasmic dipeptide transport protein precursor [K12368]
  SM39_0296: dipeptide transporter [K12368]
  cheA (SM39_2452): fused chemotactic sensory histidine kinase in two-component regulatory system with CheB and CheY: sensory histidine kinase/signal sensing protein [K03407; EC 2.7.13.3]
  cheW (SM39_2451): purine-binding chemotaxis protein [K03408]
  cheY (SM39_2446): chemotaxis regulator transmitting signal to flagellar motor component [K03413]
  cheZ (SM39_2445): chemotaxis regulator, protein phosphatase for CheY [K03414]
  cheB (SM39_2447): fused chemotaxis regulator: protein-glutamate methylesterase in two-component regulatory system with CheA [K03412; EC 3.1.1.61, 3.5.1.44]
  cheR (SM39_2448): chemotaxis regulator, protein-glutamate methyltransferase [K00575; EC 2.1.1.80]
  fliG (SM39_2407): flagellar motor switch protein [K02410]
  fliM (SM39_2413): flagellar motor switching and energizing component [K02416]
  fliN (SM39_2414): flagellar motor switch protein FliN [K02417]
  motA (SM39_2454): chemotaxis protein MotA, motility protein A [K02556]
  motB (SM39_2453): chemotaxis protein MotB, motility protein B [K02557]
